EMBL GEMs Prevotella oris DSM 18711 JCM 12252: genome-scale metabolic model of Prevotella oris DSM 18711 JCM 12252
Built automatically with CarveMe from the RefSeq genome (Machado et al. 2018, PMID 30192979).

The model has 1107 reactions, 880 metabolites and 290 genes. Metabolites by compartment: cytosol 606, periplasm 145, extracellular space 129.
The model file names no subsystems; reactions are grouped by the subsystem or pathway that their identifiers have in BiGG, VMH, KEGG or MetaCyc, so a group may be only a fragment of its pathway.

Subsystems (reactions, genes):
- Exchange and demand reactions: 128, 0
- Cell Envelope Biosynthesis: 115, 19
- Glycerophospholipid metabolism: 98, 6
- Transport, Inner Membrane: 85, 13
- Cofactor and Prosthetic Group Biosynthesis: 74, 43
- Alternate Carbon Metabolism: 61, 45
- Nucleotide Salvage Pathway: 59, 24
- Transport, Outer Membrane Porin: 56, 2
- Transport: 44, 10
- Transport, extracellular: 29, 6
- Membrane Lipid Metabolism: 25, 7
- Purine and Pyrimidine Biosynthesis: 20, 17
- Lipopolysaccharide Biosynthesis / Recycling: 20, 10
- Inorganic Ion Transport and Metabolism: 16, 3
- Tyrosine, Tryptophan, and Phenylalanine Metabolism: 16, 13
- Glycolysis / Gluconeogenesis: 14, 12
- Methionine Metabolism: 11, 3
- Murein Recycling: 10, 8
- Valine, leucine, and isoleucine metabolism: 10, 4
- Alanine and Aspartate Metabolism: 10, 10
- Threonine and Lysine Metabolism: 10, 7
- Folate Metabolism: 9, 7
- Pentose phosphate pathway: 9, 6
- Reactions with no subsystem: 8, 4
- Transport, Outer Membrane: 7, 1
- Cysteine Metabolism: 7, 6
- Glycine and Serine Metabolism: 7, 6
- Nucleotides and nucleic acids: 5, 2
- Arginine and proline metabolism: 5, 4
- Glutamate metabolism: 5, 4
- Vitamins and Cofactor Biosynthesis: 5, 2
- Central Metabolism: 5, 2
- NAD Metabolism: 5, 3
- Murein Biosynthesis: 4, 2
- Pyruvate metabolism: 4, 3
- Fatty Acid Metabolism: 4, 0
- Valine, leucine and isoleucine degradation: 4, 0
- Citric Acid Cycle: 4, 3
- Xylan Metabolism: 4, 2
- Lipids: 3, 1
- Riboflavin metabolism: 3, 2
- Nucleotide Metabolism: 3, 2
- Nitrogen metabolism: 3, 2
- Amino Acid Metabolism: 3, 3
- Pyrimidine metabolism: 3, 2
- Folate biosynthesis: 3, 1
- Mannan Metabolism: 3, 1
- Fructose and mannose metabolism: 3, 2
- Oxidative Phosphorylation: 3, 2
- Anaplerotic Reactions: 3, 2
- PHAs Metabolism: 2, 0
- Butanoate metabolism: 2, 0
- Fatty Acid Degradation: 2, 1
- Nucleotides: 2, 1
- Starch and sucrose metabolism: 2, 2
- Aromatic Compound degradation: 2, 0
- Energy Metabolism: 2, 1
- Glucan Metabolism: 2, 1
- Methylglyoxal Metabolism: 2, 2
- Biomass and maintenance functions: 2, 2
- TCA cycle: 2, 1
- Pentose and glucuronate interconversions: 2, 1
- Glycine, serine, alanine, and threonine metabolism: 2, 1
- Ubiquinone and other terpenoid-quinone biosynthesis: 1, 1
- Benzoate degradation: 1, 0
- Propanoate metabolism: 1, 1
- IMP Biosynthesis: 1, 1
- Cellulose Metabolism: 1, 0
- Purine metabolism: 1, 1
- Lysine biosynthesis: 1, 1
- Phenylacetyl-CoA pathway: 1, 0
- Fatty acid activation: 1, 1
- Phosphate and sulfur: 1, 0
- Membrane bioenergetics: 1, 1
- Respiratory chain: 1, 2
- Galactose metabolism: 1, 0
- Glyoxylate Metabolism: 1, 1
- Calvin cycle/Pentose phosphate pathway: 1, 0
- Glutathione metabolism: 1, 2
- Hydrogen production: 1, 0
- Nitrite metabolism: 1, 1
- Carbohydrates and related molecules: 1, 1
- Laminarine Metabolism: 1, 1
- Terpenoid backbone biosynthesis: 1, 1
- Nitrate Reduction Pathway: 1, 0
- Photorespiration/Glyoxylate Degredation: 1, 1
- Phenylalanine metabolism: 1, 0
- Histidine metabolism: 1, 1
- Raffinose Metabolism: 1, 1
- Secondary transporters: 1, 1
- Glycogen and sucrose metabolism: 1, 1
- Alanine, aspartate and glutamate metabolism: 1, 1
- Glyoxylate and dicarboxylate metabolism: 1, 0
- FUM transport: 1, 1
- SUC transport: 1, 0
- Lipopolysaccharide biosynthesis: 1, 1
- Thiamine metabolism: 1, 0
- Tryptophan metabolism: 1, 0
- Aromatic Compounds Degradation, Toluene Pathway: 1, 0

Biomass reaction Biomass reaction: 0.000215957 10-Formyltetrahydrofolate + 0.497466 L-Alanine + 0.000215957 S-Adenosyl-L-methionine + 0.286451 L-Arginine + 0.233442 L-Asparagine + 0.233442 L-Aspartate + 52.4155 ATP + 0.00504062 Calcium + 0.00504062 Chloride + 0.000557809 Coenzyme A + 9.68419e-05 Co2+ + 0.129292 CTP + 0.000686609 Cu2+ + 0.0886878 L-Cysteine + 0.0253397 DATP + 0.0261638 DCTP + 0.0261638 DGTP + 0.0253397 DTTP + 0.000215957 Flavin adenine dinucleotide oxidized + 0.00650293 Fe2+ + 0.00756142 Fe3+ + 0.254849 L-Glutamine + 0.254849 L-Glutamate + 0.59329 Glycine + 0.208303 GTP + 47.0666 H2O + 0.0917461 L-Histidine + 0.281354 L-Isoleucine + 0.189029 Potassium + 0.436303 L-Leucine + 0.332324 L-Lysine + 0.148832 L-Methionine + 0.00840103 Magnesium + 0.000215957 5,10-Methylenetetrahydrofolate + 0.000669178 Mn2+ + 9.68419e-05 Menaquinol 8 + 0.00177318 Nicotinamide adenine dinucleotide + 0.000432883 Nicotinamide adenine dinucleotide phosphate + 0.179414 L-Phenylalanine + 0.214074 L-Proline + 0.000215957 Pyridoxal 5'-phosphate + 0.000215957 Riboflavin + 0.208977 L-Serine + 0.004201 Sulfate + 0.000215957 5,6,7,8-Tetrahydrofolate + 0.000215957 Thiamine diphosphate + 0.245675 L-Threonine + 0.0550478 L-Tryptophan + 0.133541 L-Tyrosine + 0.0968419 Undecaprenyl-diphospho-N-acetylmuramoyl-(N-acetylglucosamine)-L-ala-D-glu-meso-2,6-diaminopimeloyl-D-ala-D-ala + 0.139553 UTP + 0.409798 L-Valine + 0.000330231 Zinc => 52.2462 ADP + 52.2462 H+ + 52.242 Phosphate + 0.749462 Diphosphate